One subsystem of Generic genome-scale metabolic model of Homo sapiens (QuantitativeBiology/ai-hackathon-humangem), a genome-scale metabolic model of Homo sapiens: 138 reactions and 105 genes.

1. unspecific monooxygenase (arachidonate), EC 1.14.14.1
   arachidonate + H+ + NADPH + O2 → 7-HETE + H2O + NADP+  (cytosol)
   Genes: CYP3A43 or CYP2D6 or CYP3A5 or CYP2C18 or CYP2E1 or CYP2J2 or CYP1B1 or CYP2C9 or CYP2C8 or CYP1A1 or CYP1A2 or CYP4B1 or CYP2U1 or CYP3A4 or CYP3A7 or CYP2C19 or CYP2S1 or CYP4F11 or CYP4Z1 or CYP4F12 or CYP4F8 or CYP2B6 or CYP2F1 or CYP2A13 or CYP2A7 or CYP2A6

2. unspecific monooxygenase (arachidonate), EC 1.14.14.1
   arachidonate + H+ + NADPH + O2 → 8-HETE + H2O + NADP+  (cytosol)
   Genes: CYP3A43 or CYP2D6 or CYP3A5 or CYP2C18 or CYP2E1 or CYP2J2 or CYP1B1 or CYP2C9 or CYP2C8 or CYP1A1 or CYP1A2 or CYP4B1 or CYP2U1 or CYP3A4 or CYP3A7 or CYP2C19 or CYP2S1 or CYP4F11 or CYP4Z1 or CYP4F12 or CYP4F8 or CYP2F1 or CYP2A13 or CYP2A7 or CYP2A6

3. unspecific monooxygenase (arachidonate), EC 1.14.14.1
   arachidonate + H+ + NADPH + O2 → 9-HETE + H2O + NADP+  (cytosol)
   Genes: CYP3A43 or CYP2D6 or CYP3A5 or CYP2C18 or CYP2E1 or CYP2J2 or CYP1B1 or CYP2C9 or CYP2C8 or CYP1A1 or CYP1A2 or CYP4B1 or CYP2U1 or CYP3A4 or CYP3A7 or CYP2C19 or CYP2S1 or CYP4F11 or CYP4Z1 or CYP4F12 or CYP4F8 or CYP2B6 or CYP2F1 or CYP2A13 or CYP2A7 or CYP2A6

4. arachidonic acid:oxygen 1-oxidoreductase, EC 1.14.14.1, 1.14.15.3
   arachidonate + H+ + NADPH + O2 → 20-HETE + H2O + NADP+  (cytosol)
   Genes: CYP3A43 or CYP2D6 or CYP3A5 or CYP2C18 or CYP2E1 or CYP2J2 or CYP1B1 or CYP2C9 or CYP2C8 or CYP1A1 or CYP1A2 or CYP4B1 or CYP2U1 or CYP3A4 or CYP3A7 or CYP2C19 or CYP2S1 or CYP4F11 or CYP4Z1 or CYP4F12 or CYP4F8 or CYP2B6 or CYP2F1 or CYP2A13 or CYP2A7 or CYP2A6 or CYP4A11

5. unspecific monooxygenase (arachidonate), EC 1.14.14.1
   arachidonate + H+ + NADPH + O2 → 11-HETE + H2O + NADP+  (cytosol)
   Genes: CYP3A43 or CYP2D6 or CYP3A5 or CYP2C18 or CYP2E1 or CYP2J2 or CYP1B1 or CYP2C9 or CYP2C8 or CYP1A1 or CYP1A2 or CYP4B1 or CYP2U1 or CYP3A4 or CYP3A7 or CYP2C19 or CYP2S1 or CYP4F11 or CYP4Z1 or CYP4F12 or CYP4F8 or CYP2B6 or CYP2F1 or CYP2A13 or CYP2A7 or CYP2A6

6. unspecific monooxygenase (arachidonate), EC 1.14.14.1
   arachidonate + H+ + NADPH + O2 → 13-HETE + H2O + NADP+  (cytosol)
   Genes: CYP3A43 or CYP2D6 or CYP3A5 or CYP2C18 or CYP2E1 or CYP2J2 or CYP1B1 or CYP2C9 or CYP2C8 or CYP1A1 or CYP1A2 or CYP4B1 or CYP2U1 or CYP3A4 or CYP3A7 or CYP2C19 or CYP2S1 or CYP4F11 or CYP4Z1 or CYP4F12 or CYP4F8 or CYP2B6 or CYP2F1 or CYP2A13 or CYP2A7 or CYP2A6

7. unspecific monooxygenase (arachidonate), EC 1.14.14.1
   arachidonate + H+ + NADPH + O2 → 16(R)-HETE + H2O + NADP+  (cytosol)
   Genes: CYP3A43 or CYP2D6 or CYP3A5 or CYP2C18 or CYP2E1 or CYP2J2 or CYP1B1 or CYP2C9 or CYP2C8 or CYP1A1 or CYP1A2 or CYP4B1 or CYP2U1 or CYP3A4 or CYP3A7 or CYP2C19 or CYP2S1 or CYP4F11 or CYP4Z1 or CYP4F12 or CYP4F8 or CYP2B6 or CYP2F1 or CYP2A13 or CYP2A7 or CYP2A6

8. unspecific monooxygenase (arachidonate), EC 1.14.14.1
   arachidonate + H+ + NADPH + O2 → 17-HETE + H2O + NADP+  (cytosol)
   Genes: CYP3A43 or CYP2D6 or CYP3A5 or CYP2C18 or CYP2E1 or CYP2J2 or CYP1B1 or CYP2C9 or CYP2C8 or CYP1A1 or CYP1A2 or CYP4B1 or CYP2U1 or CYP3A4 or CYP3A7 or CYP2C19 or CYP2S1 or CYP4F11 or CYP4Z1 or CYP4F12 or CYP4F8 or CYP2B6 or CYP2F1 or CYP2A13 or CYP2A7 or CYP2A6

9. unspecific monooxygenase (arachidonate), EC 1.14.14.1
   arachidonate + H+ + NADPH + O2 → 18-HETE + H2O + NADP+  (cytosol)
   Genes: CYP3A43 or CYP2D6 or CYP3A5 or CYP2C18 or CYP2E1 or CYP2J2 or CYP1B1 or CYP2C9 or CYP2C8 or CYP1A1 or CYP1A2 or CYP4B1 or CYP2U1 or CYP3A4 or CYP3A7 or CYP2C19 or CYP2S1 or CYP4F11 or CYP4Z1 or CYP4F12 or CYP4F8 or CYP2B6 or CYP2F1 or CYP2A13 or CYP2A7 or CYP2A6

10. unspecific monooxygenase (arachidonate), EC 1.14.14.1
   arachidonate + H+ + NADPH + O2 → 19(S)-HETE + H2O + NADP+  (cytosol)
   Genes: CYP3A43 or CYP2D6 or CYP3A5 or CYP2C18 or CYP2E1 or CYP2J2 or CYP1B1 or CYP2C9 or CYP2C8 or CYP1A1 or CYP1A2 or CYP4B1 or CYP2U1 or CYP3A4 or CYP3A7 or CYP2C19 or CYP2S1 or CYP4F11 or CYP4Z1 or CYP4F12 or CYP4F8 or CYP2B6 or CYP2F1 or CYP2A13 or CYP2A7 or CYP2A6

11. unspecific monooxygenase (arachidonate), EC 1.14.14.1
   arachidonate + H+ + NADPH + O2 → 5,6-EET + H2O + NADP+  (cytosol)
   Genes: CYP3A43 or CYP2D6 or CYP3A5 or CYP2C18 or CYP2E1 or CYP2J2 or CYP1B1 or CYP2C9 or CYP2C8 or CYP1A1 or CYP1A2 or CYP4B1 or CYP2U1 or CYP3A4 or CYP3A7 or CYP2C19 or CYP2S1 or CYP4F11 or CYP4Z1 or CYP4F12 or CYP4F8 or CYP2B6 or CYP2F1 or CYP2A13 or CYP2A7 or CYP2A6

12. 5,6-EET hydrolase, EC 3.3.2.9, 3.3.2.10
   5,6-EET + H2O → 5,6-DHET  (cytosol)
   Genes: EPHX2 or EPHX1

13. unspecific monooxygenase (arachidonate), EC 1.14.14.1
   arachidonate + FADH2 + O2 → 5,6-EET + FAD + H2O  (cytosol)
   Genes: CYP3A43 or CYP2D6 or CYP3A5 or CYP2C18 or CYP2E1 or CYP2J2 or CYP1B1 or CYP2C9 or CYP2C8 or CYP1A1 or CYP1A2 or CYP4B1 or CYP2U1 or CYP3A4 or CYP3A7 or CYP2C19 or CYP2S1 or CYP4F11 or CYP4Z1 or CYP4F12 or CYP4F8 or CYP2B6 or CYP2F1 or CYP2A13 or CYP2A7 or CYP2A6
   Evidence: PMID 8651708

14. unspecific monooxygenase (arachidonate), EC 1.14.14.1
   arachidonate + FADH2 + O2 → 5,6-EET + FAD + H2O  (endoplasmic reticulum)
   Genes: CYP3A43 or CYP2D6 or CYP3A5 or CYP2C18 or CYP2E1 or CYP2J2 or CYP1B1 or CYP2C9 or CYP2C8 or CYP1A1 or CYP1A2 or CYP4B1 or CYP2U1 or CYP3A4 or CYP3A7 or CYP2C19 or CYP2S1 or CYP4F11 or CYP4Z1 or CYP4F12 or CYP4F8 or CYP2B6 or CYP2F1 or CYP2A13 or CYP2A7 or CYP2A6
   Evidence: PMID 8651708

15. unspecific monooxygenase (arachidonate), EC 1.14.14.1
   arachidonate + H+ + NADPH + O2 → 8,9-EET + H2O + NADP+  (cytosol)
   Genes: CYP3A43 or CYP2D6 or CYP3A5 or CYP2C18 or CYP2E1 or CYP2J2 or CYP1B1 or CYP2C9 or CYP2C8 or CYP1A1 or CYP1A2 or CYP4B1 or CYP2U1 or CYP3A4 or CYP3A7 or CYP2C19 or CYP2S1 or CYP4F11 or CYP4Z1 or CYP4F12 or CYP4F8 or CYP2B6 or CYP2F1 or CYP2A13 or CYP2A7 or CYP2A6

16. 8,9-EET hydrolase, EC 3.3.2.9, 3.3.2.10
   8,9-EET + H2O → 8,9-DHET  (cytosol)
   Genes: EPHX2 or EPHX1

17. unspecific monooxygenase (arachidonate), EC 1.14.14.1
   arachidonate + FADH2 + O2 → 8,9-EET + FAD + H2O  (cytosol)
   Genes: CYP3A43 or CYP2D6 or CYP3A5 or CYP2C18 or CYP2E1 or CYP2J2 or CYP1B1 or CYP2C9 or CYP2C8 or CYP1A1 or CYP1A2 or CYP4B1 or CYP2U1 or CYP3A4 or CYP3A7 or CYP2C19 or CYP2S1 or CYP4F11 or CYP4Z1 or CYP4F12 or CYP4F8 or CYP2B6 or CYP2F1 or CYP2A13 or CYP2A7 or CYP2A6
   Evidence: PMID 8651708

18. unspecific monooxygenase (arachidonate), EC 1.14.14.1
   arachidonate + FADH2 + O2 → 8,9-EET + FAD + H2O  (endoplasmic reticulum)
   Genes: CYP3A43 or CYP2D6 or CYP3A5 or CYP2C18 or CYP2E1 or CYP2J2 or CYP1B1 or CYP2C9 or CYP2C8 or CYP1A1 or CYP1A2 or CYP4B1 or CYP2U1 or CYP3A4 or CYP3A7 or CYP2C19 or CYP2S1 or CYP4F11 or CYP4Z1 or CYP4F12 or CYP4F8 or CYP2B6 or CYP2F1 or CYP2A13 or CYP2A7 or CYP2A6
   Evidence: PMID 8651708

19. unspecific monooxygenase (arachidonate), EC 1.14.14.1
   arachidonate + H+ + NADPH + O2 → 11,12-EET + H2O + NADP+  (cytosol)
   Genes: CYP3A43 or CYP2D6 or CYP3A5 or CYP2C18 or CYP2E1 or CYP2J2 or CYP1B1 or CYP2C9 or CYP2C8 or CYP1A1 or CYP1A2 or CYP4B1 or CYP2U1 or CYP3A4 or CYP3A7 or CYP2C19 or CYP2S1 or CYP4F11 or CYP4Z1 or CYP4F12 or CYP4F8 or CYP2B6 or CYP2F1 or CYP2A13 or CYP2A7 or CYP2A6

20. 11,12-EET hydrolase, EC 3.3.2.9, 3.3.2.10
   11,12-EET + H2O → 11,12-DHET  (cytosol)
   Genes: EPHX2 or EPHX1

21. 3-hydroxyacyl-CoA dehydrogenase (11,12-EET), EC 1.1.1.35, 1.3.3.6, 2.3.1.176, 2.3.1.16, 3.1.2.2, 4.2.1.17, 5.1.99.4, 6.2.1.-
   11,12-EET + ATP + CoA + 2 H2O + NAD+ + O2 → 9,10-epoxy-(6Z,12Z)-octadecadienoic acid + acetyl-CoA + AMP + H2O2 + NADH + PPi  (cytosol)
   Genes: ACAA1 or HSD17B10 or HADHA or ACOX3 or ACOT7 or ACOT8 or ACOT2 or ECHS1 or SLC27A1 or HSD17B4 or BAAT or HADHB or HADH or SLC27A2 or SLC27A3 or AASDH or ACOX1 or ACSF2 or SLC27A4 or ACAA2 or ACSF3 or ACOT4 or ACOT1 or AMACR

22. 3-hydroxyacyl-CoA dehydrogenase (9,10-epoxy-(6Z,12Z)-octadecadienoic acid), EC 1.1.1.35, 1.3.3.6, 2.3.1.176, 2.3.1.16, 3.1.2.2, 4.2.1.17, 5.1.99.4, 6.2.1.-
   9,10-epoxy-(6Z,12Z)-octadecadienoic acid + ATP + CoA + 2 H2O + NAD+ + O2 → 7,8-epoxy-(4Z,10Z)-hexadecadienoic acid + acetyl-CoA + AMP + 2 H+ + H2O2 + NADH + PPi  (cytosol)
   Genes: ACAA1 or HSD17B10 or HADHA or ACOX3 or ACOT7 or ACOT8 or ACOT2 or ECHS1 or SLC27A1 or HSD17B4 or BAAT or HADHB or HADH or SLC27A2 or SLC27A3 or AASDH or ACOX1 or ACSF2 or SLC27A4 or ACAA2 or ACSF3 or ACOT4 or ACOT1 or AMACR

23. 3-hydroxyacyl-CoA dehydrogenase (7,8-epoxy-(4Z,10Z)-hexadecadienoic acid), EC 1.1.1.35, 1.3.3.6, 2.3.1.176, 2.3.1.16, 3.1.2.2, 4.2.1.17, 5.1.99.4, 6.2.1.-
   7,8-epoxy-(4Z,10Z)-hexadecadienoic acid + ATP + CoA + 2 H2O + NAD+ + O2 → 5,6-epoxy-(8Z)-tetradecenoic acid + acetyl-CoA + AMP + H2O2 + NADH + PPi  (cytosol)
   Genes: ACAA1 or HSD17B10 or HADHA or ACOX3 or ACOT7 or ACOT8 or ACOT2 or ECHS1 or SLC27A1 or HSD17B4 or BAAT or HADHB or HADH or SLC27A2 or SLC27A3 or AASDH or ACOX1 or ACSF2 or SLC27A4 or ACAA2 or ACSF3 or ACOT4 or ACOT1

24. unspecific monooxygenase (arachidonate), EC 1.14.14.1
   arachidonate + FADH2 + O2 → 11,12-EET + FAD + H2O  (cytosol)
   Genes: CYP3A43 or CYP2D6 or CYP3A5 or CYP2C18 or CYP2E1 or CYP2J2 or CYP1B1 or CYP2C9 or CYP2C8 or CYP1A1 or CYP1A2 or CYP4B1 or CYP2U1 or CYP3A4 or CYP3A7 or CYP2C19 or CYP2S1 or CYP4F11 or CYP4Z1 or CYP4F12 or CYP4F8 or CYP2B6 or CYP2F1 or CYP2A13 or CYP2A7 or CYP2A6
   Evidence: PMID 8651708

25. unspecific monooxygenase (arachidonate), EC 1.14.14.1
   arachidonate + H+ + NADPH + O2 → 14,15-EET + H2O + NADP+  (cytosol)
   Genes: CYP3A43 or CYP2D6 or CYP3A5 or CYP2C18 or CYP2E1 or CYP2J2 or CYP1B1 or CYP2C9 or CYP2C8 or CYP1A1 or CYP1A2 or CYP4B1 or CYP2U1 or CYP3A4 or CYP3A7 or CYP2C19 or CYP2S1 or CYP4F11 or CYP4Z1 or CYP4F12 or CYP4X1 or CYP4F8 or CYP2B6 or CYP2F1 or CYP2A13 or CYP2A7 or CYP2A6

26. 14,15-EET hydrolase, EC 3.3.2.9, 3.3.2.10
   14,15-EET + H2O → 14,15-DHET  (cytosol)
   Genes: EPHX2 or EPHX1

27. 3-hydroxyacyl-CoA dehydrogenase (14,15-EET), EC 1.1.1.35, 1.3.3.6, 2.3.1.176, 2.3.1.16, 3.1.2.2, 4.2.1.17, 5.1.99.4, 6.2.1.-
   14,15-EET + ATP + CoA + 2 H2O + NAD+ + O2 → 12,13-epoxy-(6Z,9Z)-octadecadienoic acid + acetyl-CoA + AMP + H2O2 + NADH + PPi  (cytosol)
   Genes: ACAA1 or HSD17B10 or HADHA or ACOX3 or ACOT7 or ACOT8 or ACOT2 or ECHS1 or SLC27A1 or HSD17B4 or BAAT or HADHB or HADH or SLC27A2 or SLC27A3 or AASDH or ACOX1 or ACSF2 or SLC27A4 or ACAA2 or ACSF3 or ACOT4 or ACOT1 or AMACR

28. 3-hydroxyacyl-CoA dehydrogenase (12,13-epoxy-(6Z,9Z)-octadecadienoic acid), EC 1.1.1.35, 1.3.3.6, 2.3.1.176, 2.3.1.16, 3.1.2.2, 4.2.1.17, 5.1.99.4, 6.2.1.-
   12,13-epoxy-(6Z,9Z)-octadecadienoic acid + ATP + CoA + 2 H2O + NAD+ + O2 → 10,11-epoxy-(4Z,7Z)-hexadecadienoic acid + acetyl-CoA + AMP + 2 H+ + H2O2 + NADH + PPi  (cytosol)
   Genes: ACAA1 or HSD17B10 or HADHA or ACOX3 or ACOT7 or ACOT8 or ACOT2 or ECHS1 or SLC27A1 or HSD17B4 or BAAT or HADHB or HADH or SLC27A2 or SLC27A3 or AASDH or ACOX1 or ACSF2 or SLC27A4 or ACAA2 or ACSF3 or ACOT4 or ACOT1 or AMACR

29. 3-hydroxyacyl-CoA dehydrogenase (10,11-epoxy-(4Z,7Z)-hexadecadienoic acid), EC 1.1.1.35, 1.3.3.6, 2.3.1.176, 2.3.1.16, 3.1.2.2, 4.2.1.17, 5.1.99.4, 6.2.1.-
   10,11-epoxy-(4Z,7Z)-hexadecadienoic acid + ATP + CoA + 2 H2O + NAD+ + NADPH + O2 → 8,9-epoxy-(5Z)-tetradecenoic acid + acetyl-CoA + AMP + H+ + H2O2 + NADH + NADP+ + PPi  (cytosol)
   Genes: ACAA1 or HSD17B10 or HADHA or ACOX3 or ACOT7 or ACOT8 or ACOT2 or ECHS1 or SLC27A1 or HSD17B4 or BAAT or HADHB or HADH or SLC27A2 or SLC27A3 or AASDH or ACOX1 or ACSF2 or SLC27A4 or ACAA2 or ACSF3 or ACOT4 or ACOT1 or AMACR

30. unspecific monooxygenase (arachidonate), EC 1.14.14.1
   arachidonate + FADH2 + O2 → 14,15-EET + FAD + H2O  (cytosol)
   Genes: CYP3A43 or CYP2D6 or CYP3A5 or CYP2C18 or CYP2E1 or CYP2J2 or CYP1B1 or CYP2C9 or CYP2C8 or CYP1A1 or CYP1A2 or CYP4B1 or CYP2U1 or CYP3A4 or CYP3A7 or CYP2C19 or CYP2S1 or CYP4F11 or CYP4Z1 or CYP4F12 or CYP4X1 or CYP4F8 or CYP2B6 or CYP2F1 or CYP2A13 or CYP2A7 or CYP2A6
   Evidence: PMID 8651708

31. unspecific monooxygenase (arachidonate), EC 1.14.14.1
   arachidonate + FADH2 + O2 → 14,15-EET + FAD + H2O  (endoplasmic reticulum)
   Genes: CYP3A43 or CYP2D6 or CYP3A5 or CYP2C18 or CYP2E1 or CYP2J2 or CYP1B1 or CYP2C9 or CYP2C8 or CYP1A1 or CYP1A2 or CYP4B1 or CYP2U1 or CYP3A4 or CYP3A7 or CYP2C19 or CYP2S1 or CYP4F11 or CYP4Z1 or CYP4F12 or CYP4X1 or CYP4F8 or CYP2B6 or CYP2F1 or CYP2A13 or CYP2A7 or CYP2A6
   Evidence: PMID 8651708

32. Arachidonate:oxygen 5-oxidoreductase, EC 1.13.11.34
   arachidonate + O2 → 5(S)-HPETE  (cytosol)
   Genes: ALOX5
   Evidence: PMID 3118366, 3164719, 3006030

33. arachidonate:oxygen 5-oxidoreductase, EC 1.13.11.34
   5(S)-HPETE → H2O + leukotriene A4  (cytosol)
   Genes: ALOX5
   Evidence: PMID 3164719, 3118366, 3006030

34. Glutathione: 5-HPETE oxidoreductase, EC 1.11.1.9
   5(S)-HPETE + 2 GSH → 5(S)-HETE + GSSG + H2O  (cytosol)
   Genes: GPX7 or PRDX6 or GPX8 or GPX4 or GPX2 or GPX6 or GPX3 or GPX5 or GPX1

35. arachidonate 12-lipoxygenase, 12S type (5(S)-HETE), EC 1.13.11.31
   5(S)-HETE + 2 H+ + O2 → H2O + leukotriene B4  (cytosol)
   Genes: ALOX12
   Evidence: PMID 1326548, 7929234

36. Carbonyl Reductase (NADPH), EC 1.1.1.184
   leukotriene B4 + NADP+ ⇌ 5-oxo-12-HETE + H+ + NADPH  (cytosol)
   Genes: CBR1 or CBR3
   Evidence: PMID 1326548, 7929234

37. 5-oxo-12-HETE to 5-oxo-6-trans-LTB4 conversion
   5-oxo-12-HETE ⇌ 5-oxo-6-trans-LTB4  (cytosol)
   Evidence: PMID 1326548, 7929234

38. carbonyl reductase (NADPH) (5,12-DiHETE), EC 1.1.1.184
   5,12-DiHETE + NADP+ ⇌ 5-oxo-12-HETE + H+ + NADPH  (cytosol)
   Genes: DHRS4 or CBR1 or CBR3
   Evidence: PMID 7929234, 1326548

39. Leukotriene-B4 20-Monooxygenase, EC 1.14.14.94
   H+ + leukotriene B4 + NADPH + O2 → 5,12,20-TriHETE + H2O + NADP+  (cytosol)
   Evidence: PMID 10224163, 2377602, 9837935

40. leukotriene-B4 20-monooxygenase (5(S)-HETE), EC 1.14.14.94
   5(S)-HETE + H+ + NADPH + O2 → 20-hydroxy-5S-HETE + H2O + NADP+  (cytosol)
   Genes: CYP4F11 or CYP4F22 or CYP4F2 or CYP4F8 or CYP4F3
   Evidence: PMID 7929234, 1326548

41. arachidonate 5-lipoxygenase (5(S)-HETE), EC 1.13.11.34
   5(S)-HETE + 2 H+ + O2 → 5,15-DiHETE + H2O  (cytosol)
   Genes: ALOX5
   Evidence: PMID 1326548, 7929234

42. carbonyl reductase (NADPH) (5(S)-HETE), EC 1.1.1.184
   5(S)-HETE + NADP+ ⇌ 5-oxo-ETE + H+ + NADPH  (cytosol)
   Genes: DHRS4 or CBR1 or CBR3
   Evidence: PMID 1326548, 7929234

43. arachidonate 12-lipoxygenase, 12S type (5-oxo-ETE), EC 1.13.11.31
   5-oxo-ETE + 2 H+ + O2 → 5-oxo-12-HETE + H2O  (cytosol)
   Genes: ALOX12
   Evidence: PMID 7929234, 1326548

44. Arachidonate 12-Lipoxygenase, EC 1.13.11.31
   2 5-oxo-ETE + O2 → 2 5-oxo-12-HETE  (cytosol)
   Genes: ALOX12
   Evidence: PMID 1326548, 7929234

45. Glutathione: 15-HPETE oxidoreductase, EC 1.11.1.9
   15(S)-HETE + GSSG + H2O ⇌ 15(S)-HPETE + 2 GSH  (cytosol)
   Genes: GPX7 or PRDX6 or GPX8 or GPX4 or GPX2 or GPX6 or GPX3 or GPX5 or GPX1

46. unspecific monooxygenase (15(S)-HPETE), EC 1.14.14.1
   15(S)-HPETE ⇌ 15H-11,12-EETA  (cytosol)
   Genes: CYP3A43 or CYP2D6 or CYP3A5 or CYP2C18 or CYP2E1 or CYP2J2 or CYP1B1 or CYP2C9 or CYP2C8 or CYP1A1 or CYP1A2 or CYP4B1 or CYP2U1 or CYP3A4 or CYP3A7 or CYP2C19 or CYP2S1 or CYP4F11 or CYP4Z1 or CYP4F12 or CYP4F8 or CYP2B6 or CYP2F1 or CYP2A13 or CYP2A7 or CYP2A6

47. unspecific monooxygenase (11,12,15-THETA), EC 1.14.14.1
   11,12,15-THETA ⇌ 15H-11,12-EETA + H2O  (cytosol)
   Genes: CYP3A43 or CYP2D6 or CYP3A5 or CYP2C18 or CYP2E1 or CYP2J2 or CYP1B1 or CYP2C9 or CYP2C8 or CYP1A1 or CYP1A2 or CYP4B1 or CYP2U1 or CYP3A4 or CYP3A7 or CYP2C19 or CYP2S1 or CYP4F11 or CYP4Z1 or CYP4F12 or CYP4F8 or CYP2B6 or CYP2F1 or CYP2A13 or CYP2A7 or CYP2A6

48. unspecific monooxygenase (11h-14,15-EETA), EC 1.14.14.1
   11h-14,15-EETA ⇌ 15(S)-HPETE  (cytosol)
   Genes: CYP3A43 or CYP2D6 or CYP3A5 or CYP2C18 or CYP2E1 or CYP2J2 or CYP1B1 or CYP2C9 or CYP2C8 or CYP1A1 or CYP1A2 or CYP4B1 or CYP2U1 or CYP3A4 or CYP3A7 or CYP2C19 or CYP2S1 or CYP4F11 or CYP4Z1 or CYP4F12 or CYP4F8 or CYP2B6 or CYP2F1 or CYP2A13 or CYP2A7 or CYP2A6

49. arachidonate 12-lipoxygenase, 12S type (14,15-DiHETE), EC 1.13.11.31
   14,15-DiHETE ⇌ 15(S)-HPETE  (cytosol)
   Genes: ALOX12
   Evidence: PMID 10224163

50. arachidonate 5-lipoxygenase (15(S)-HPETE), EC 1.13.11.34
   15(S)-HPETE + O2 → 5,6-epoxytetraene + H2O2  (cytosol)
   Genes: ALOX5
   Evidence: PMID 9870464, 11323741

51. microsomal epoxide hydrolase (5,6-epoxytetraene), EC 3.3.2.9, 3.3.2.10
   5,6-epoxytetraene + H2O ⇌ lipoxin B4  (cytosol)
   Genes: EPHX2 or EPHX1
   Evidence: PMID 11323741, 9870464

52. microsomal epoxide hydrolase (5,6-epoxytetraene), EC 3.3.2.9, 3.3.2.10
   5,6-epoxytetraene + H2O ⇌ lipoxin A4  (cytosol)
   Genes: EPHX2 or EPHX1
   Evidence: PMID 9870464, 11323741

53. arachidonate 12-lipoxygenase, 12S type (12(S)-HPETE), EC 1.13.11.31
   12(S)-HPETE + 2 GSH → 12(S)-HETE + GSSG + H2O  (cytosol)
   Genes: ALOX12

54. 12(S)-HETE oxidation
   12(S)-HETE + NADP+ → 12-oxoETE + H+ + NADPH  (cytosol)

55. leukotriene-B4 20-monooxygenase (12(S)-HETE), EC 1.14.14.94
   12(S)-HETE + H+ + NADPH + O2 → 12,20-diHETE + H2O + NADP+  (cytosol)
   Genes: CYP4F11 or CYP4F22 or CYP4F2 or CYP4F8 or CYP4F3
   Evidence: PMID 3040745

56. arachidonate 12-lipoxygenase, 12S type (12(S)-HETE), EC 1.13.11.31
   12(S)-HETE + 2 H+ + O2 → 11,12-dihydroxy-(5E,7E,9E,14Z)-eicosatetraenoate + H2O  (cytosol)
   Genes: ALOX12

57. 12(S)-HETE reduction, EC 1.3.1.-
   12(S)-HETE + H+ + NADH ⇌ 12-hetre + NAD+  (cytosol)
   Genes: PTGR1 or HSD17B12 or TECRL

58. arachidonate 5-lipoxygenase (12(S)-HETE), EC 1.13.11.34
   12(S)-HETE + 2 H+ + O2 → H2O + leukotriene B4  (cytosol)
   Genes: ALOX5
   Evidence: PMID 9837935, 2377602, 10224163

59. glutathione transferase (GSH), EC 2.5.1.18
   GSH + hepoxilin A3 ⇌ hepoxilin A3-c  (cytosol)
   Genes: MGST1 or GSTO2 or GSTP1 or MGST2 or GSTZ1 or GSTT2B or GSTM1 or GSTM5 or GSTM3 or MGST3 or PTGES or GSTO1 or HPGDS or GSTM4 or GSTA4 or GSTA3 or GSTA5 or GSTK1 or GSTM2 or GSTA1 or GSTA2
   Evidence: PMID 9755286

60. arachidonate 12-lipoxygenase, 12S type (8(S)-HPETE), EC 1.13.11.31
   8(S)-HPETE + 2 GSH → 8(S)-HETE + GSSG + H2O  (cytosol)
   Genes: ALOX12

61. Glutathione: 5-HPETE oxidoreductase, EC 1.11.1.9
   5(S)-HPETE + 2 GSH → 5(S)-HETE + GSSG + H2O  (mitochondria)
   Genes: GPX7 or PRDX6 or GPX8 or GPX4 or GPX2 or GPX6 or GPX3 or GPX5 or GPX1

62. arachidonate 12-lipoxygenase, 12S type (5(S)-HETE), EC 1.13.11.31
   5(S)-HETE + 2 H+ + O2 → H2O + leukotriene B4  (mitochondria)
   Genes: ALOX12
   Evidence: PMID 1326548, 7929234

63. Carbonyl Reductase (NADPH), EC 1.1.1.184
   leukotriene B4 + NADP+ ⇌ 5-oxo-12-HETE + H+ + NADPH  (mitochondria)
   Genes: DHRS4
   Evidence: PMID 1326548, 7929234

64. Carbonyl Reductase (NADPH), EC 1.1.1.184
   5(S)-HETE + NADP+ ⇌ 5-oxo-ETE + H+ + NADPH  (mitochondria)
   Genes: DHRS4
   Evidence: PMID 1326548, 7929234

65. Arachidonate 12-Lipoxygenase, EC 1.13.11.31
   2 5-oxo-ETE + O2 → 2 5-oxo-12-HETE  (mitochondria)
   Evidence: PMID 1326548, 7929234

66. arachidonate 12-lipoxygenase, 12S type (5(S)-HETE), EC 1.13.11.31
   5(S)-HETE + 2 H+ + O2 → H2O + leukotriene B4  (endoplasmic reticulum)
   Genes: ALOX12
   Evidence: PMID 1326548, 7929234

67. Leukotriene-B4 20-Monooxygenase, EC 1.14.14.94
   H+ + leukotriene B4 + NADPH + O2 → 5,12,20-TriHETE + H2O + NADP+  (endoplasmic reticulum)
   Genes: CYP4F22 or CYP4F2 or CYP4F3
   Evidence: PMID 10224163, 2377602, 9837935

68. leukotriene-B4 20-monooxygenase (5,12-DiHETE), EC 1.14.14.94
   5,12-DiHETE + H+ + NADPH + O2 → 5,12,20-TriHETE + H2O + NADP+  (cytosol)
   Genes: CYP4F11 or CYP4F22 or CYP4F2 or CYP4F8 or CYP4F3
   Evidence: PMID 9837935, 2377602, 10224163

69. arachidonate:oxygen 15-oxidoreductase, EC 1.13.11.33
   arachidonate + O2 → 15(S)-HPETE  (cytosol)
   Genes: ALOX15 or ALOX15B

70. arachidonate:oxygen 15-oxidoreductase, EC 1.13.11.33
   arachidonate + O2 → 15(S)-HPETE  (nucleus)
   Genes: ALOX15 or ALOX15B

71. arachidonate 12-lipoxygenase, 12S type (14,15-DiHETE), EC 1.13.11.31
   14,15-DiHETE ⇌ 15(S)-HPETE  (nucleus)
   Genes: ALOX12
   Evidence: PMID 10224163

72. arachidonate 5-lipoxygenase (15(S)-HPETE), EC 1.13.11.34
   15(S)-HPETE + O2 → 5,6-epoxytetraene + H2O2  (nucleus)
   Genes: ALOX5
   Evidence: PMID 9870464, 11323741

73. microsomal epoxide hydrolase (5,6-epoxytetraene), EC 3.3.2.9, 3.3.2.10
   5,6-epoxytetraene + H2O ⇌ lipoxin B4  (nucleus)
   Genes: EPHX2 or EPHX1
   Evidence: PMID 11323741, 9870464

74. microsomal epoxide hydrolase (5,6-epoxytetraene), EC 3.3.2.9, 3.3.2.10
   5,6-epoxytetraene + H2O ⇌ lipoxin A4  (nucleus)
   Genes: EPHX2 or EPHX1
   Evidence: PMID 9870464, 11323741

75. arachidonate:oxygen 15-oxidoreductase, EC 1.13.11.33
   arachidonate + O2 → 15(S)-HPETE  (endoplasmic reticulum)
   Genes: ALOX15 or ALOX15B

76. arachidonate 5-lipoxygenase (15(S)-HPETE), EC 1.13.11.34
   15(S)-HPETE + O2 → 5,6-epoxytetraene + H2O2  (endoplasmic reticulum)
   Genes: ALOX5
   Evidence: PMID 9870464, 11323741

77. microsomal epoxide hydrolase (5,6-epoxytetraene), EC 3.3.2.9, 3.3.2.10
   5,6-epoxytetraene + H2O ⇌ lipoxin B4  (endoplasmic reticulum)
   Genes: EPHX2 or EPHX1
   Evidence: PMID 11323741, 9870464

78. microsomal epoxide hydrolase (5,6-epoxytetraene), EC 3.3.2.9, 3.3.2.10
   5,6-epoxytetraene + H2O ⇌ lipoxin A4  (endoplasmic reticulum)
   Genes: EPHX2 or EPHX1
   Evidence: PMID 9870464, 11323741

79. (15S)-15-Hydroxy-5,8,11-cis-13-trans-icosatetraenoate:NADP+ 15-oxidoreductase, EC 1.1.1.232
   15(S)-HETE + NADP+ → 15-oxoETE + H+ + NADPH  (cytosol)

80. (15S)-15-Hydroxy-5,8,11-cis-13-trans-icosatetraenoate:NAD+ 15-oxidoreductase, EC 1.1.1.232
   15(S)-HETE + NAD+ → 15-oxoETE + H+ + NADH  (cytosol)

81. unspecific monooxygenase (11,14,15-THETA), EC 1.14.14.1
   11,14,15-THETA ⇌ 11h-14,15-EETA + H2O  (cytosol)
   Genes: CYP3A43 or CYP2D6 or CYP3A5 or CYP2C18 or CYP2E1 or CYP2J2 or CYP1B1 or CYP2C9 or CYP2C8 or CYP1A1 or CYP1A2 or CYP4B1 or CYP2U1 or CYP3A4 or CYP3A7 or CYP2C19 or CYP2S1 or CYP4F11 or CYP4Z1 or CYP4F12 or CYP4F8 or CYP2B6 or CYP2F1 or CYP2A13 or CYP2A7 or CYP2A6

82. prostaglandin-endoperoxide synthase (arachidonate), EC 1.14.99.1
   arachidonate + H+ + NADPH + O2 → 15(R)-HETE + H2O + NADP+  (cytosol)
   Genes: PTGS2 or PTGS1

83. arachidonate 5-lipoxygenase (15(R)-HETE), EC 1.13.11.34
   15(R)-HETE + O2 → (5S,6S)-epoxy-(15R)-hydroxy-ETE + H2O  (cytosol)
   Genes: ALOX5
   Evidence: PMID 11323741, 11323741, 9870464

84. microsomal epoxide hydrolase ((5S,6S)-epoxy-(15R)-hydroxy-ETE), EC 3.3.2.9, 3.3.2.10
   (5S,6S)-epoxy-(15R)-hydroxy-ETE + H2O ⇌ 15-epi-lipoxin A4  (cytosol)
   Genes: EPHX2 or EPHX1
   Evidence: PMID 11323741, 9870464, 11323741

85. microsomal epoxide hydrolase ((5S,6S)-epoxy-(15R)-hydroxy-ETE), EC 3.3.2.9, 3.3.2.10
   (5S,6S)-epoxy-(15R)-hydroxy-ETE + H2O ⇌ 15-epi-lipoxin B4  (cytosol)
   Genes: EPHX2 or EPHX1
   Evidence: PMID 11323741, 11323741, 9870464

86. prostaglandin-endoperoxide synthase (arachidonate), EC 1.14.99.1
   arachidonate + H+ + NADPH + O2 → 15(R)-HETE + H2O + NADP+  (endoplasmic reticulum)
   Genes: PTGS2 or PTGS1

87. arachidonate 5-lipoxygenase (15(R)-HETE), EC 1.13.11.34
   15(R)-HETE + O2 → (5S,6S)-epoxy-(15R)-hydroxy-ETE + H2O  (endoplasmic reticulum)
   Genes: ALOX5
   Evidence: PMID 11323741, 11323741, 9870464

88. microsomal epoxide hydrolase ((5S,6S)-epoxy-(15R)-hydroxy-ETE), EC 3.3.2.9, 3.3.2.10
   (5S,6S)-epoxy-(15R)-hydroxy-ETE + H2O ⇌ 15-epi-lipoxin A4  (endoplasmic reticulum)
   Genes: EPHX2 or EPHX1
   Evidence: PMID 11323741, 9870464, 11323741

89. microsomal epoxide hydrolase ((5S,6S)-epoxy-(15R)-hydroxy-ETE), EC 3.3.2.9, 3.3.2.10
   (5S,6S)-epoxy-(15R)-hydroxy-ETE + H2O ⇌ 15-epi-lipoxin B4  (endoplasmic reticulum)
   Genes: EPHX2 or EPHX1
   Evidence: PMID 11323741, 11323741, 9870464

90. arachidonate 5-lipoxygenase (14,15-DiHETE), EC 1.13.11.34
   14,15-DiHETE + 2 H+ + O2 → H2O + lipoxin B4  (cytosol)
   Genes: ALOX5
   Evidence: PMID 9870464, 11323741

91. arachidonate 5-lipoxygenase (14,15-DiHETE), EC 1.13.11.34
   14,15-DiHETE + 2 H+ + O2 → H2O + lipoxin B4  (nucleus)
   Genes: ALOX5
   Evidence: PMID 9870464, 11323741

92. arachidonate:oxygen 12-oxidoreductase, EC 1.13.11.31
   arachidonate + O2 → 12(S)-HPETE  (cytosol)
   Genes: ALOX12

93. 12-HPETE hydroxymutase, EC 5.4.4.-
   12(S)-HPETE ⇌ hepoxilin B3  (cytosol)

94. Hepoxilin B3 hydrolase
   H2O + hepoxilin B3 ⇌ trioxilin B3  (cytosol)

95. 12-HPETE hydroxymutase, EC 1.11.1.9
   12(S)-HPETE ⇌ hepoxilin A3  (cytosol)
   Genes: GPX7 or PRDX6 or GPX8 or GPX4 or GPX2 or GPX6 or GPX3 or GPX5 or GPX1
   Evidence: PMID 9837935, 3942774, 2377602, 10224163

96. microsomal epoxide hydrolase (hepoxilin A3), EC 3.3.2.9, 3.3.2.10
   H2O + hepoxilin A3 ⇌ trioxilin A3  (cytosol)
   Genes: EPHX2 or EPHX1
   Evidence: PMID 3942774

97. leukotriene-B4 20-monooxygenase (hepoxilin A3), EC 1.14.14.94
   H+ + hepoxilin A3 + NADPH + O2 → 20-OH-hepoxilin A3 + H2O + NADP+  (cytosol)
   Genes: CYP4F11 or CYP4F22 or CYP4F2 or CYP4F8 or CYP4F3
   Evidence: PMID 9837935, 2377602, 10224163

98. arachidonate:oxygen 12-oxidoreductase, EC 1.13.11.31
   arachidonate + O2 → 12(S)-HPETE  (extracellular)
   Genes: ALOX12

99. 12-HPETE hydroxymutase, EC 1.11.1.9
   12(S)-HPETE ⇌ hepoxilin A3  (extracellular)
   Genes: GPX7 or PRDX6 or GPX8 or GPX4 or GPX2 or GPX6 or GPX3 or GPX5 or GPX1
   Evidence: PMID 9837935, 3942774, 2377602, 10224163

100. arachidonate:oxygen 12-oxidoreductase, EC 1.13.11.31
   arachidonate + O2 → 12(S)-HPETE  (endoplasmic reticulum)
   Genes: ALOX12

101. arachidonate 12-lipoxygenase, 12S type (12(S)-HPETE), EC 1.13.11.31
   12(S)-HPETE + 2 GSH → 12(S)-HETE + GSSG + H2O  (endoplasmic reticulum)
   Genes: ALOX12

102. leukotriene-B4 20-monooxygenase (12(S)-HETE), EC 1.14.14.94
   12(S)-HETE + H+ + NADPH + O2 → 12,20-diHETE + H2O + NADP+  (endoplasmic reticulum)
   Genes: CYP4F11 or CYP4F22 or CYP4F2 or CYP4F8 or CYP4F3
   Evidence: PMID 3040745

103. arachidonate 5-lipoxygenase (12(S)-HETE), EC 1.13.11.34
   12(S)-HETE + 2 H+ + O2 → H2O + leukotriene B4  (endoplasmic reticulum)
   Genes: ALOX5
   Evidence: PMID 9837935, 2377602, 10224163

104. 12-HPETE hydroxymutase, EC 1.11.1.9
   12(S)-HPETE ⇌ hepoxilin A3  (endoplasmic reticulum)
   Genes: GPX7 or PRDX6 or GPX8 or GPX4 or GPX2 or GPX6 or GPX3 or GPX5 or GPX1
   Evidence: PMID 9837935, 3942774, 2377602, 10224163

105. glutathione transferase (GSH), EC 2.5.1.18
   GSH + hepoxilin A3 ⇌ hepoxilin A3-c  (endoplasmic reticulum)
   Genes: MGST1 or GSTO2 or GSTP1 or MGST2 or GSTZ1 or GSTT2B or GSTM1 or GSTM5 or GSTM3 or MGST3 or PTGES or GSTO1 or HPGDS or GSTM4 or GSTA4 or GSTA3 or GSTA5 or GSTK1 or GSTM2 or GSTA1 or GSTA2
   Evidence: PMID 9755286

106. microsomal epoxide hydrolase (hepoxilin A3), EC 3.3.2.9, 3.3.2.10
   H2O + hepoxilin A3 ⇌ trioxilin A3  (endoplasmic reticulum)
   Genes: EPHX2 or EPHX1
   Evidence: PMID 3942774

107. leukotriene-B4 20-monooxygenase (hepoxilin A3), EC 1.14.14.94
   H+ + hepoxilin A3 + NADPH + O2 → 20-OH-hepoxilin A3 + H2O + NADP+  (endoplasmic reticulum)
   Genes: CYP4F11 or CYP4F22 or CYP4F2 or CYP4F8 or CYP4F3
   Evidence: PMID 9837935, 2377602, 10224163

108. Arachidonate:oxygen 8-oxidoreductase, EC 1.13.11.31
   arachidonate + O2 → 8(S)-HPETE  (cytosol)
   Genes: ALOX12

109. Arachidonate: oxygen 11-oxidoreductase, EC 1.13.11.31
   arachidonate + O2 → (11R)-HPETE  (cytosol)
   Genes: ALOX12

110. fatty acid amide hydrolase (arachidonate), EC 3.5.1.99
   arachidonate + glycerol + 5 H+ → 2 H2O + noladin-ether  (cytosol)
   Genes: FAAH

111. Arachidonate 5-Lipoxygenase, EC 1.13.11.34
   15(R)-HETE + O2 → (5S,6S)-epoxy-(15R)-hydroxy-ETE + H2O  (nucleus)
   Genes: ALOX5
   Evidence: PMID 11323741, 9870464

112. palmitoyl-CoA hydrolase (arachidonyl-CoA), EC 3.1.2.2, 3.1.2.22
   arachidonoyl-CoA + H2O → arachidonate + CoA + H+  (peroxisome)
   Genes: ACOT7 or ACOT2 or PPT1 or BAAT or ACOT4 or ACOT1 or ACOT6 or PPT2 or EGFL8
   Evidence: PMID 10092594, 6151837

113. arachidonate:oxygen 15-oxidoreductase, EC 1.13.11.33
   arachidonate + O2 → 15(S)-HPETE  (peroxisome)
   Genes: ALOX15 or ALOX15B

114. arachidonate 5-lipoxygenase (15(S)-HPETE), EC 1.13.11.34
   15(S)-HPETE + FAD → 5,6-epoxytetraene + FADH2  (peroxisome)
   Genes: ALOX5
   Evidence: PMID 9870464, 11323741

115. microsomal epoxide hydrolase (5,6-epoxytetraene), EC 3.3.2.9, 3.3.2.10
   5,6-epoxytetraene + H2O ⇌ lipoxin B4  (peroxisome)
   Genes: EPHX2 or EPHX1
   Evidence: PMID 11323741, 9870464

116. microsomal epoxide hydrolase (5,6-epoxytetraene), EC 3.3.2.9, 3.3.2.10
   5,6-epoxytetraene + H2O ⇌ lipoxin A4  (peroxisome)
   Genes: EPHX2 or EPHX1
   Evidence: PMID 9870464, 11323741

117. prostaglandin-endoperoxide synthase (arachidonate), EC 1.14.99.1
   arachidonate + H+ + NADPH + O2 → 15(R)-HETE + H2O + NADP+  (peroxisome)
   Genes: PTGS2 or PTGS1

118. arachidonate 5-lipoxygenase (15(R)-HETE), EC 1.13.11.34
   15(R)-HETE + O2 → (5S,6S)-epoxy-(15R)-hydroxy-ETE + H2O  (peroxisome)
   Genes: ALOX5
   Evidence: PMID 11323741, 11323741, 9870464

119. microsomal epoxide hydrolase ((5S,6S)-epoxy-(15R)-hydroxy-ETE), EC 3.3.2.9, 3.3.2.10
   (5S,6S)-epoxy-(15R)-hydroxy-ETE + H2O ⇌ 15-epi-lipoxin A4  (peroxisome)
   Genes: EPHX2 or EPHX1
   Evidence: PMID 11323741, 9870464, 11323741

120. microsomal epoxide hydrolase ((5S,6S)-epoxy-(15R)-hydroxy-ETE), EC 3.3.2.9, 3.3.2.10
   (5S,6S)-epoxy-(15R)-hydroxy-ETE + H2O ⇌ 15-epi-lipoxin B4  (peroxisome)
   Genes: EPHX2 or EPHX1
   Evidence: PMID 11323741, 11323741, 9870464

121. arachidonate:oxygen 12-oxidoreductase, EC 1.13.11.31
   arachidonate + O2 → 12(S)-HPETE  (peroxisome)
   Genes: ALOX12

122. 12-HPETE hydroxymutase, EC 1.11.1.9
   12(S)-HPETE ⇌ hepoxilin A3  (peroxisome)
   Genes: GPX7 or PRDX6 or GPX8 or GPX4 or GPX2 or GPX6 or GPX3 or GPX5 or GPX1
   Evidence: PMID 9837935, 3942774, 2377602, 10224163

123. glutathione transferase (GSH), EC 2.5.1.18
   GSH + hepoxilin A3 ⇌ hepoxilin A3-c  (peroxisome)
   Genes: MGST1 or GSTO2 or GSTP1 or MGST2 or GSTZ1 or GSTT2B or GSTM1 or GSTM5 or GSTM3 or MGST3 or PTGES or GSTO1 or HPGDS or GSTM4 or GSTA4 or GSTA3 or GSTA5 or GSTK1 or GSTM2 or GSTA1 or GSTA2
   Evidence: PMID 9755286

124. microsomal epoxide hydrolase (hepoxilin A3), EC 3.3.2.9, 3.3.2.10
   H2O + hepoxilin A3 ⇌ trioxilin A3  (peroxisome)
   Genes: EPHX2 or EPHX1
   Evidence: PMID 3942774

125. Unspecific Monooxygenase, EC 1.14.14.1
   arachidonate + FADH2 + O2 → 11,12-EET + FAD + H2O  (endoplasmic reticulum)
   Genes: CYP3A43 or CYP2D6 or CYP3A5 or CYP2C18 or CYP2E1 or CYP2J2 or CYP1B1 or CYP2C9 or CYP2C8 or CYP1A1 or CYP1A2 or CYP4B1 or CYP3A4 or CYP3A7 or CYP2S1 or CYP4F11 or CYP4Z1 or CYP4F12 or CYP4F8 or CYP2B6 or CYP2F1 or CYP2A13 or CYP2A7 or CYP2A6
   Evidence: PMID 8651708

126. Leukotriene-B4 20-Monooxygenase, EC 1.14.14.94
   5(S)-HETE + H+ + NADPH + O2 → 20-hydroxy-5S-HETE + H2O + NADP+  (endoplasmic reticulum)
   Genes: CYP4F22 or CYP4F2 or CYP4F3
   Evidence: PMID 1326548, 7929234

127. Arachidonate 5-Lipoxygenase, EC 1.13.11.34
   2 5(S)-HETE + O2 → 2 5,15-DiHETE  (nucleus)
   Genes: ALOX5
   Evidence: PMID 1326548, 7929234

128. Carbonyl Reductase (NADPH), EC 1.1.1.184
   5(S)-HETE + NADP+ ⇌ 5-oxo-ETE + H+ + NADPH  (peroxisome)
   Genes: DHRS4
   Evidence: PMID 1326548, 7929234

129. Arachidonate 12-Lipoxygenase, EC 1.13.11.31
   2 5-oxo-ETE + O2 → 2 5-oxo-12-HETE  (peroxisome)
   Evidence: PMID 1326548, 7929234

130. Carbonyl Reductase (NADPH), EC 1.1.1.184
   leukotriene B4 + NADP+ ⇌ 5-oxo-12-HETE + H+ + NADPH  (peroxisome)
   Genes: DHRS4
   Evidence: PMID 1326548, 7929234

131. Arachidonate 5-Lipoxygenase, EC 1.13.11.34
   2 12(S)-HETE + O2 → 2 leukotriene B4  (nucleus)
   Genes: ALOX5
   Evidence: PMID 10224163, 2377602, 9837935

132. Glutathione Peroxidase, EC 1.11.1.9
   12(S)-HPETE ⇌ hepoxilin A3  (mitochondria)
   Genes: GPX4 or GPX1
   Evidence: PMID 10224163, 2377602, 3942774, 9837935

133. Glutathione Transferase, EC 2.5.1.18
   GSH + hepoxilin A3 ⇌ hepoxilin A3-c  (mitochondria)
   Genes: MGST1 or GSTZ1 or GSTK1
   Evidence: PMID 9755286

134. Glutathione Peroxidase, EC 1.11.1.9
   12(S)-HPETE ⇌ hepoxilin A3  (nucleus)
   Genes: GPX4
   Evidence: PMID 10224163, 2377602, 3942774, 9837935

135. Arachidonate 12-Lipoxygenase, EC 1.13.11.31
   2 5(S)-HETE + O2 → 2 leukotriene B4  (nucleus)
   Evidence: PMID 1326548, 7929234

136. Arachidonate 12-Lipoxygenase, EC 1.13.11.31
   2 5(S)-HETE + O2 → 2 leukotriene B4  (peroxisome)
   Evidence: PMID 1326548, 7929234

137. 15-oxoprostaglandin 13-reductase (15-oxo-PGE2), EC 1.3.1.48
   H+ + NADPH + 15-oxoprostaglandin E2 → NADP+ + 13,14-dihydro-15-oxo-prostaglandin E2  (Golgi apparatus)
   Genes: PTGR3

138. 15-oxoprostaglandin 13-reductase (15-oxo-PGE2), EC 1.3.1.48
   H+ + NADPH + 15-oxoprostaglandin E2 → NADP+ + 13,14-dihydro-15-oxo-prostaglandin E2  (nucleus)
   Genes: PTGR3

Subsystem: Arachidonic acid metabolism